One subsystem of Lactobacillus crispatus FB049-03 (Tjmoutinho/Lactobacillus), a genome-scale metabolic model of Lactobacillus crispatus: 14 reactions and 14 genes.
The model file names no subsystems; reactions are grouped by the subsystem or pathway that their identifiers have in BiGG, VMH, KEGG or MetaCyc, so a group may be only a fragment of its pathway.

reaction | equation | compartment | EC | gene rule | PMID
ATP:D-ribose 5-phosphotransferase | ATP + D-Ribose ⇌ ADP + H+ + ribose-5-phosphate | cytosol | 2.7.1.15 | 883094_._3_._peg_._362 | -
ATP:D-ribose-5-phosphate diphosphotransferase | ATP + ribose-5-phosphate ⇌ AMP + H+ + PRPP | cytosol | 2.7.6.1 | 883094_._3_._peg_._1995 or 883094_._3_._peg_._2106 | -
D-Ribose 1,5-phosphomutase | Ribose 1-phosphate ⇌ ribose-5-phosphate | cytosol | 5.4.2.2, 5.4.2.7 | 883094_._3_._peg_._1600 | -
ATP:2-dehydro-3-deoxy-D-gluconate 6-phosphotransferase | ATP + 2-keto-3-deoxygluconate ⇌ ADP + H+ + 2-Keto-3-deoxy-6-phosphogluconate | cytosol | 2.7.1.178, 2.7.1.45 | 883094_._3_._peg_._2401 | -
2-dehydro-3-deoxy-D-gluconate-6-phosphate D-glyceraldehyde-3-phosphate-lyase | 2-Keto-3-deoxy-6-phosphogluconate ⇌ Pyruvate + Glyceraldehyde3-phosphate | cytosol | 4.1.2.-, 4.1.2.14 | 883094_._3_._peg_._1337 and 883094_._3_._peg_._1337 | -
ATP:(R)-glycerate 2-phosphotransferase | ATP + Glycerate ⇌ ADP + H+ + 2-Phospho-D-glycerate | cytosol | 2.7.1.-, 2.7.1.165, 2.7.1.31 | 883094_._3_._peg_._1028 | -
Deoxyribokinase | ADP + H+ + deoxyribose-5-phosphate ⇌ ATP + Thyminose | cytosol | 2.7.1.15 | 883094_._3_._peg_._362 | -
ATP:D-Gluconate 6-phosphotransferase | ATP + GLCN ⇌ ADP + H+ + 6-Phospho-D-gluconate | cytosol | 2.7.1.12 | 883094_._3_._peg_._578 or 883094_._3_._peg_._578 | -
6-Phospho-D-gluconate:NADP+ 2-oxidoreductase (decarboxylating) | NADP + 6-Phospho-D-gluconate → NADPH + CO2 + D-Ribulose5-phosphate | cytosol | 1.1.1.351, 1.1.1.44 | 883094_._3_._peg_._2299 | -
D-Ribulose-5-phosphate 3-epimerase | D-Ribulose5-phosphate ⇌ D-Xylulose5-phosphate | cytosol | 5.1.3.1 | 883094_._3_._peg_._727 | -
D-Xylulose 5-phosphate D-glyceraldehyde-3-phosphate-lyase (adding phosphate; acetyl-phosphate-forming) | Phosphate + D-Xylulose5-phosphate → H2O + Glyceraldehyde3-phosphate + Acetylphosphate | cytosol | 4.1.2.22, 4.1.2.9 | 883094_._3_._peg_._354 or 883094_._3_._peg_._606 | -
D-ribose-5-phosphate aldose-ketose-isomerase | D-Ribulose5-phosphate → ribose-5-phosphate | cytosol | 5.3.1.6 | - | -
beta-D-Glucose-6-phosphate:NADP+ 1-oxoreductase | NADP + beta-D-Glucose 6-phosphate ⇌ NADPH + H+ + 6-phospho-D-glucono-1-5-lactone | cytosol | 1.1.1.49 | 883094_._3_._peg_._524 | -
6-Phospho-D-glucono-1,5-lactone lactonohydrolase | H2O + 6-phospho-D-glucono-1-5-lactone → H+ + 6-Phospho-D-gluconate | cytosol | 3.1.1.31 | 883094_._3_._peg_._295 | -

Genes: 883094_._3_._peg_._1337, 883094_._3_._peg_._362, 883094_._3_._peg_._2401, 883094_._3_._peg_._727, 883094_._3_._peg_._1028, 883094_._3_._peg_._295, 883094_._3_._peg_._1995, 883094_._3_._peg_._2106, 883094_._3_._peg_._2299, 883094_._3_._peg_._354, 883094_._3_._peg_._606, 883094_._3_._peg_._578, 883094_._3_._peg_._524, 883094_._3_._peg_._1600

Subsystem: Pentose phosphate pathway